KBase model GCF_000299235.1: One carbon pool by folate
Organism: Leptospirillum ferriphilum ML-04
7 reactions and 4 genes.
The model file names no subsystems; reactions are grouped by the subsystem or pathway that their identifiers have in BiGG, VMH, KEGG or MetaCyc, so a group may be only a fragment of its pathway.

- NADP + 5-Methyltetrahydrofolate <=> NADPH + H+ + 5-10-Methylenetetrahydrofolate in the cytosol. 5-methyltetrahydrofolate:NADP+ oxidoreductase (EC 1.5.1.20), encoded by LFML04_RS07095.
- NADP + 5-10-Methylenetetrahydrofolate <=> NADPH + 5-10-Methenyltetrahydrofolate in the cytosol. 5,10-methylenetetrahydrofolate:NADP+ oxidoreductase (EC 1.5.1.5), encoded by LFML04_RS07090.
- H2O + 5-10-Methenyltetrahydrofolate <=> H+ + 10-Formyltetrahydrofolate in the cytosol. 5,10-Methenyltetrahydrofolate 5-hydrolase(decyclizing) (EC 3.5.4.9), encoded by LFML04_RS10440 or LFML04_RS07090.
- ATP + Formate + Tetrahydrofolate <=> ADP + Phosphate + 10-Formyltetrahydrofolate in the cytosol. Formate:tetrahydrofolate ligase (ADP-forming) (EC 6.3.4.3), encoded by LFML04_RS10440.
- NAD + 5-Methyltetrahydrofolate <=> NADH + H+ + 5-10-Methylenetetrahydrofolate in the cytosol. 5-methyltetrahydrofolate:NAD+ oxidoreductase (EC 1.5.1.20), encoded by LFML04_RS07095.
- ATP + 5-Formyltetrahydrofolate => ADP + Phosphate + 5-10-Methenyltetrahydrofolate in the cytosol. 5-Formyltetrahydrofolate cyclo-ligase (ADP-forming) (EC 6.3.3.2), encoded by LFML04_RS07080.
- NADPH + H+ + Dihydrofolate => NADP + Tetrahydrofolate in the cytosol. 5,6,7,8-Tetrahydrofolate:NADP+ oxidoreductase (EC 1.5.1.3), no gene assigned.

Genes: LFML04_RS07095, LFML04_RS07090, LFML04_RS10440, LFML04_RS07080